Pathway: Metabolic pathways - Entomobacter blattae (part 2 of 6)
KEGG pathway ebla01100
Organism: Entomobacter blattae (Prokaryotes > Bacteria > Alphaproteobacteria > Entomobacter)
The steps and any description are KEGG's general ones. This genome's genes are matched to them by orthology.

## Pimeloyl-ACP biosynthesis, BioC-BioH pathway, malonyl-ACP => pimeloyl-ACP (module M00572, complete in this genome)
(6) Glutaryl-[acp] methyl ester <=> 3-Ketopimeloyl-[acp] methyl ester. Glutaryl-[acp] methyl ester + Malonyl-[acyl-carrier protein] <=> 3-Ketopimeloyl-[acp] methyl ester + CO2 + Acyl-carrier protein (R10119, EC 2.3.1.179). Catalysed by 3-oxoacyl-[acyl-carrier-protein] synthase II: fabF.
(7) 3-Ketopimeloyl-[acp] methyl ester <=> 3-Hydroxypimeloyl-[acp] methyl ester. 3-Ketopimeloyl-[acp] methyl ester + NADPH + H+ <=> 3-Hydroxypimeloyl-[acp] methyl ester + NADP+ (R10120, EC 1.1.1.100). Catalysed by 3-oxoacyl-[acyl-carrier protein] reductase: fabG_1.
(8) 3-Hydroxypimeloyl-[acp] methyl ester <=> Enoylpimeloyl-[acp] methyl ester. 3-Hydroxypimeloyl-[acp] methyl ester <=> Enoylpimeloyl-[acp] methyl ester + H2O (R10121, EC 4.2.1.59). Catalysed by 3-hydroxyacyl-[acyl-carrier-protein] dehydratase: fabZ.
(9) Enoylpimeloyl-[acp] methyl ester <=> Pimeloyl-[acyl-carrier protein] methyl ester. Enoylpimeloyl-[acp] methyl ester + NADPH + H+ <=> Pimeloyl-[acyl-carrier protein] methyl ester + NADP+ (R10122, EC 1.3.1.10). Catalysed by enoyl-[acyl-carrier protein] reductase I: fabI.
(10) Pimeloyl-[acyl-carrier protein] methyl ester <=> Pimeloyl-[acyl-carrier protein]. Pimeloyl-[acyl-carrier protein] methyl ester + H2O <=> Pimeloyl-[acyl-carrier protein] + Methanol (R09725, EC 3.1.1.85). Catalysed by pimeloyl-[acyl-carrier protein] methyl ester esterase: JGUZn3_14790.

## Deoxyribonucleotide biosynthesis, ADP/GDP/CDP/UDP => dATP/dGTP/dCTP/dUTP (module M00053, complete in this genome)
(1) ADP <=> dADP. dADP + Thioredoxin disulfide + H2O <=> Thioredoxin + ADP (R02017, EC 1.17.4.1). Catalysed by ribonucleoside-diphosphate reductase alpha chain: JGUZn3_06860, nrdA (JGUZn3_21830); ribonucleoside-diphosphate reductase beta chain: nrdB (JGUZn3_21820).
(2) dADP <=> dATP. ATP + dADP <=> ADP + dATP (R01137, EC 2.7.4.6). Catalysed by nucleoside-diphosphate kinase: ndk (JGUZn3_13310).
(3) New starting compound: GDP <=> dGDP. dGDP + Thioredoxin disulfide + H2O <=> GDP + Thioredoxin (R02019, EC 1.17.4.1). Catalysed by ribonucleoside-diphosphate reductase alpha chain: JGUZn3_06860, nrdA; ribonucleoside-diphosphate reductase beta chain: nrdB.
(4) dGDP <=> dGTP. ATP + dGDP <=> ADP + dGTP (R01857, EC 2.7.4.6). Catalysed by nucleoside-diphosphate kinase: ndk.
(5) New starting compound: CDP <=> dCDP. dCDP + Thioredoxin disulfide + H2O <=> Thioredoxin + CDP (R02024, EC 1.17.4.1). Catalysed by ribonucleoside-diphosphate reductase alpha chain: JGUZn3_06860, nrdA; ribonucleoside-diphosphate reductase beta chain: nrdB.
(6) dCDP <=> dCTP. ATP + dCDP <=> ADP + dCTP (R02326, EC 2.7.4.6). Catalysed by nucleoside-diphosphate kinase: ndk.
(7) New starting compound: UDP <=> dUDP. dUDP + Thioredoxin disulfide + H2O <=> Thioredoxin + UDP (R02018, EC 1.17.4.1). Catalysed by ribonucleoside-diphosphate reductase alpha chain: JGUZn3_06860, nrdA; ribonucleoside-diphosphate reductase beta chain: nrdB.
(8) dUDP <=> dUTP. ATP + dUDP <=> ADP + dUTP (R02331, EC 2.7.4.6). Catalysed by nucleoside-diphosphate kinase: ndk.

## PreQ1 biosynthesis, GTP => 7-Aminomethyl-7-deazaguanine (module M00988, complete in this genome)
(1) GTP <=> Formamidopyrimidine nucleoside triphosphate. GTP + H2O <=> Formamidopyrimidine nucleoside triphosphate (R00428, EC 3.5.4.16). Catalysed by GTP cyclohydrolase IA: folE (JGUZn3_08320).
(2) Formamidopyrimidine nucleoside triphosphate <=> 2,5-Diaminopyrimidine nucleoside triphosphate. Formamidopyrimidine nucleoside triphosphate + H2O <=> 2,5-Diaminopyrimidine nucleoside triphosphate + Formate (R05046, EC 3.5.4.16). Catalysed by GTP cyclohydrolase IA: folE.
(3) 2,5-Diaminopyrimidine nucleoside triphosphate <=> 2,5-Diamino-6-(5'-triphosphoryl-3',4'-trihydroxy-2'-oxopentyl)-amino-4-oxopyrimidine (R05048, EC 3.5.4.16). Catalysed by GTP cyclohydrolase IA: folE.
(4) 2,5-Diamino-6-(5'-triphosphoryl-3',4'-trihydroxy-2'-oxopentyl)-amino-4-oxopyrimidine <=> 7,8-Dihydroneopterin 3'-triphosphate. 7,8-Dihydroneopterin 3'-triphosphate + H2O <=> 2,5-Diamino-6-(5'-triphosphoryl-3',4'-trihydroxy-2'-oxopentyl)-amino-4-oxopyrimidine (R04639, EC 3.5.4.16). Catalysed by GTP cyclohydrolase IA: folE.
(5) 7,8-Dihydroneopterin 3'-triphosphate <=> 6-Carboxy-5,6,7,8-tetrahydropterin. 7,8-Dihydroneopterin 3'-triphosphate + H2O <=> 6-Carboxy-5,6,7,8-tetrahydropterin + Acetaldehyde + Triphosphate (R09959, EC 4.1.2.50). Catalysed by 6-pyruvoyltetrahydropterin/6-carboxytetrahydropterin synthase: JGUZn3_07880.
(6) 6-Carboxy-5,6,7,8-tetrahydropterin <=> 7-Carboxy-7-carbaguanine. 6-Carboxy-5,6,7,8-tetrahydropterin <=> 7-Carboxy-7-carbaguanine + Ammonia (R10002, EC 4.3.99.3). Catalysed by 7-carboxy-7-deazaguanine synthase: queE (JGUZn3_07860).
(7) 7-Carboxy-7-carbaguanine <=> 7-Cyano-7-carbaguanine. 2 ATP + Ammonia + 7-Carboxy-7-carbaguanine <=> 2 AMP + 2 Diphosphate + 7-Cyano-7-carbaguanine (R09978, EC 6.3.4.20). Catalysed by 7-cyano-7-deazaguanine synthase: queC (JGUZn3_07870).
(8) 7-Cyano-7-carbaguanine <=> 7-Aminomethyl-7-carbaguanine. 7-Aminomethyl-7-carbaguanine + 2 NADP+ <=> 7-Cyano-7-carbaguanine + 2 NADPH + 2 H+ (R07605, EC 1.7.1.13). Catalysed by 7-cyano-7-deazaguanine reductase: queF (JGUZn3_05930).

## UDP-MurNAc biosynthesis, Fru-6P => UDP-MurNAc (module M00995, complete in this genome)
(1) D-Fructose 6-phosphate <=> D-Glucosamine 6-phosphate. L-Glutamine + D-Fructose 6-phosphate <=> L-Glutamate + D-Glucosamine 6-phosphate (R00768, EC 2.6.1.16). Catalysed by glutamine---fructose-6-phosphate transaminase (isomerizing): nodM (JGUZn3_16920).
(2) D-Glucosamine 6-phosphate <=> alpha-D-Glucosamine 1-phosphate. alpha-D-Glucosamine 1-phosphate <=> D-Glucosamine 6-phosphate (R02060, EC 5.4.2.10). Catalysed by phosphoglucosamine mutase: glmM (JGUZn3_18270).
(3) alpha-D-Glucosamine 1-phosphate <=> N-Acetyl-alpha-D-glucosamine 1-phosphate. Acetyl-CoA + alpha-D-Glucosamine 1-phosphate <=> CoA + N-Acetyl-alpha-D-glucosamine 1-phosphate (R05332, EC 2.3.1.157). Catalysed by bifunctional UDP-N-acetylglucosamine pyrophosphorylase / glucosamine-1-phosphate N-acetyltransferase: glmU_1 (JGUZn3_08640), glmU_2 (JGUZn3_16930).
(4) N-Acetyl-alpha-D-glucosamine 1-phosphate <=> UDP-N-acetyl-alpha-D-glucosamine. UTP + N-Acetyl-alpha-D-glucosamine 1-phosphate <=> Diphosphate + UDP-N-acetyl-alpha-D-glucosamine (R00416, EC 2.7.7.23). Catalysed by bifunctional UDP-N-acetylglucosamine pyrophosphorylase / glucosamine-1-phosphate N-acetyltransferase: glmU_1, glmU_2.
(5) UDP-N-acetyl-alpha-D-glucosamine <=> UDP-N-acetyl-3-(1-carboxyvinyl)-D-glucosamine. Phosphoenolpyruvate + UDP-N-acetyl-alpha-D-glucosamine <=> UDP-N-acetyl-3-(1-carboxyvinyl)-D-glucosamine + Orthophosphate (R00660, EC 2.5.1.7). Catalysed by UDP-N-acetylglucosamine 1-carboxyvinyltransferase: murA (JGUZn3_14330).
(6) UDP-N-acetyl-3-(1-carboxyvinyl)-D-glucosamine <=> UDP-N-acetylmuramate. UDP-N-acetylmuramate + NAD+ <=> UDP-N-acetyl-3-(1-carboxyvinyl)-D-glucosamine + NADH + H+ (R03191, EC 1.3.1.98). Catalysed by UDP-N-acetylmuramate dehydrogenase: murB (JGUZn3_01670). Alternatively: UDP-N-acetylmuramate + NADP+ <=> UDP-N-acetyl-3-(1-carboxyvinyl)-D-glucosamine + NADPH + H+ (R03192, EC 1.3.1.98). Catalysed by UDP-N-acetylmuramate dehydrogenase: murB.

## Tryptophan biosynthesis, chorismate => tryptophan (module M00023, complete in this genome)
(1) Chorismate <=> Anthranilate. Chorismate + Ammonia <=> Anthranilate + Pyruvate + H2O (R00985, EC 4.1.3.27). Catalysed by anthranilate synthase component I: trpE (JGUZn3_14920); anthranilate synthase component II: trpG (JGUZn3_14930). Alternatively: Chorismate + L-Glutamine <=> Anthranilate + Pyruvate + L-Glutamate (R00986, EC 4.1.3.27). Catalysed by anthranilate synthase component I: trpE; anthranilate synthase component II: trpG.
(2) Anthranilate <=> N-(5-Phospho-D-ribosyl)anthranilate. N-(5-Phospho-D-ribosyl)anthranilate + Diphosphate <=> Anthranilate + 5-Phospho-alpha-D-ribose 1-diphosphate (R01073, EC 2.4.2.18). Catalysed by anthranilate phosphoribosyltransferase: trpD (JGUZn3_14940).
(3) N-(5-Phospho-D-ribosyl)anthranilate <=> 1-(2-Carboxyphenylamino)-1-deoxy-D-ribulose 5-phosphate (R03509, EC 5.3.1.24). Catalysed by phosphoribosylanthranilate isomerase: trpF (JGUZn3_03870).
(4) 1-(2-Carboxyphenylamino)-1-deoxy-D-ribulose 5-phosphate <=> Indoleglycerol phosphate. 1-(2-Carboxyphenylamino)-1-deoxy-D-ribulose 5-phosphate <=> Indoleglycerol phosphate + CO2 + H2O (R03508, EC 4.1.1.48). Catalysed by indole-3-glycerol phosphate synthase: trpC (JGUZn3_14950).
(5) Indoleglycerol phosphate <=> L-Tryptophan. L-Serine + Indoleglycerol phosphate <=> L-Tryptophan + D-Glyceraldehyde 3-phosphate + H2O (R02722, EC 4.2.1.20). Catalysed by tryptophan synthase alpha chain: trpA (JGUZn3_05030); tryptophan synthase beta chain: trpB_1 (JGUZn3_05020).

## Glycolysis, core module involving three-carbon compounds (module M00002, complete in this genome)
(1) Glycerone phosphate <=> D-Glyceraldehyde 3-phosphate. D-Glyceraldehyde 3-phosphate <=> Glycerone phosphate (R01015, EC 5.3.1.1). Catalysed by triosephosphate isomerase (TIM): tpiA (JGUZn3_14900).
(2) D-Glyceraldehyde 3-phosphate <=> 3-Phospho-D-glyceroyl phosphate. D-Glyceraldehyde 3-phosphate + Orthophosphate + NAD+ <=> 3-Phospho-D-glyceroyl phosphate + NADH + H+ (R01061, EC 1.2.1.12). Catalysed by glyceraldehyde 3-phosphate dehydrogenase (phosphorylating): gap (JGUZn3_06740).
(3) 3-Phospho-D-glyceroyl phosphate <=> 3-Phospho-D-glycerate. ATP + 3-Phospho-D-glycerate <=> ADP + 3-Phospho-D-glyceroyl phosphate (R01512, EC 2.7.2.3). Catalysed by phosphoglycerate kinase: pgk (JGUZn3_06730).
(4) 3-Phospho-D-glycerate <=> 2-Phospho-D-glycerate. 2-Phospho-D-glycerate <=> 3-Phospho-D-glycerate (R01518, EC 5.4.2.11). Catalysed by 2,3-bisphosphoglycerate-dependent phosphoglycerate mutase: gpmA_1 (JGUZn3_01150).
(5) 2-Phospho-D-glycerate <=> Phosphoenolpyruvate. 2-Phospho-D-glycerate <=> Phosphoenolpyruvate + H2O (R00658, EC 4.2.1.11). Catalysed by enolase 1/2/3: eno (JGUZn3_14860).
(6) Phosphoenolpyruvate <=> Pyruvate. ATP + Pyruvate <=> ADP + Phosphoenolpyruvate (R00200, EC 2.7.1.40). Catalysed by pyruvate kinase: ttuE (JGUZn3_04170).

## Threonine biosynthesis, aspartate => homoserine => threonine (module M00018, complete in this genome)
(1) L-Aspartate <=> 4-Phospho-L-aspartate. Reaction R00480 (JGUZn3_19220), as in step 1 of module M00016.
(2) 4-Phospho-L-aspartate <=> L-Aspartate 4-semialdehyde. Reaction R02291 (asd2), as in step 2 of module M00016.
(3) L-Aspartate 4-semialdehyde <=> L-Homoserine. L-Homoserine + NAD+ <=> L-Aspartate 4-semialdehyde + NADH + H+ (R01773, EC 1.1.1.3). Catalysed by homoserine dehydrogenase: hom (JGUZn3_20710). Alternatively: L-Homoserine + NADP+ <=> L-Aspartate 4-semialdehyde + NADPH + H+ (R01775, EC 1.1.1.3). Catalysed by homoserine dehydrogenase: hom.
(4) L-Homoserine <=> O-Phospho-L-homoserine. ATP + L-Homoserine <=> ADP + O-Phospho-L-homoserine (R01771, EC 2.7.1.39). Catalysed by homoserine kinase type II: thrB (JGUZn3_00810).
(5) O-Phospho-L-homoserine <=> L-Threonine. O-Phospho-L-homoserine + H2O <=> L-Threonine + Orthophosphate (R01466, EC 4.2.3.1). Catalysed by threonine synthase: thrC (JGUZn3_12740).

## Pyrimidine deoxyribonucleotide biosynthesis, UDP => dTTP (module M00938, complete in this genome)
(1) UDP <=> dUDP. Reaction R02018 (JGUZn3_06860, nrdA, nrdB), as in step 7 of module M00053.
(2) dUDP <=> dUTP. Reaction R02331 (ndk), as in step 8 of module M00053.
(3) dUTP <=> dUMP. dUTP + H2O <=> dUMP + Diphosphate (R02100, EC 3.6.1.23). Catalysed by dUTP diphosphatase: dut_1 (JGUZn3_17350), dut_2 (JGUZn3_19970), dut_3 (JGUZn3_20650).
(4) dUMP <=> dTMP. 5,10-Methylenetetrahydrofolate + dUMP + NADPH + H+ <=> Tetrahydrofolate + dTMP + NADP+ (R06613, EC 2.1.1.148). Catalysed by thymidylate synthase (FAD): thyX (JGUZn3_10020).
(5) dTMP <=> dTDP. ATP + dTMP <=> ADP + dTDP (R02094, EC 2.7.4.9). Catalysed by dTMP kinase: tmk (JGUZn3_17080).
(6) dTDP <=> dTTP. ATP + dTDP <=> ADP + dTTP (R02093, EC 2.7.4.6). Catalysed by nucleoside-diphosphate kinase: ndk.

## Ornithine biosynthesis, glutamate => ornithine (module M00028, complete in this genome)
(1) L-Glutamate <=> N-Acetyl-L-glutamate. Acetyl-CoA + L-Glutamate <=> CoA + N-Acetyl-L-glutamate (R00259, EC 2.3.1.1). Catalysed by glutamate N-acetyltransferase / amino-acid N-acetyltransferase: argJ (JGUZn3_18440).
(2) N-Acetyl-L-glutamate <=> N-Acetyl-L-glutamate 5-phosphate. ATP + N-Acetyl-L-glutamate <=> ADP + N-Acetyl-L-glutamate 5-phosphate (R02649, EC 2.7.2.8). Catalysed by acetylglutamate kinase: argB (JGUZn3_15610).
(3) N-Acetyl-L-glutamate 5-phosphate <=> N-Acetyl-L-glutamate 5-semialdehyde. N-Acetyl-L-glutamate 5-semialdehyde + Orthophosphate + NADP+ <=> N-Acetyl-L-glutamate 5-phosphate + NADPH + H+ (R03443, EC 1.2.1.38). Catalysed by N-acetyl-gamma-glutamyl-phosphate reductase: argC (JGUZn3_17890).
(4) N-Acetyl-L-glutamate 5-semialdehyde <=> N-Acetylornithine. N-Acetylornithine + 2-Oxoglutarate <=> N-Acetyl-L-glutamate 5-semialdehyde + L-Glutamate (R02283, EC 2.6.1.11). Catalysed by acetylornithine/N-succinyldiaminopimelate aminotransferase: argD.
(5) N-Acetylornithine <=> L-Ornithine. N-Acetylornithine + L-Glutamate <=> L-Ornithine + N-Acetyl-L-glutamate (R02282, EC 2.3.1.35). Catalysed by glutamate N-acetyltransferase / amino-acid N-acetyltransferase: argJ.

## Guanine ribonucleotide biosynthesis, IMP => GDP,GTP (module M00050, complete in this genome)
(1) IMP <=> Xanthosine 5'-phosphate. IMP + NAD+ + H2O <=> Xanthosine 5'-phosphate + NADH + H+ (R01130, EC 1.1.1.205). Catalysed by IMP dehydrogenase: guaB (JGUZn3_14640).
(2) Xanthosine 5'-phosphate <=> GMP. ATP + Xanthosine 5'-phosphate + Ammonia <=> AMP + Diphosphate + GMP (R01230, EC 6.3.5.2). Catalysed by GMP synthase (glutamine-hydrolysing): guaA (JGUZn3_01030). Alternatively: ATP + Xanthosine 5'-phosphate + L-Glutamine + H2O <=> AMP + Diphosphate + GMP + L-Glutamate (R01231, EC 6.3.5.2). Catalysed by GMP synthase (glutamine-hydrolysing): guaA.
(3) GMP <=> GDP. ATP + GMP <=> ADP + GDP (R00332, EC 2.7.4.8). Catalysed by guanylate kinase: gmk (JGUZn3_05630).
(4) GDP <=> GTP. ATP + GDP <=> ADP + GTP (R00330, EC 2.7.4.6). Catalysed by nucleoside-diphosphate kinase: ndk.

## Pyrimidine ribonucleotide biosynthesis, UMP => UDP/UTP,CDP/CTP (module M00052, complete in this genome)
(1) UMP <=> UDP. ATP + UMP <=> ADP + UDP (R00158, EC 2.7.4.22). Catalysed by uridylate kinase: pyrH (JGUZn3_15420).
(2) UDP <=> UTP. ATP + UDP <=> ADP + UTP (R00156, EC 2.7.4.6). Catalysed by nucleoside-diphosphate kinase: ndk.
(3) UTP <=> CTP. ATP + UTP + Ammonia <=> ADP + Orthophosphate + CTP (R00571, EC 6.3.4.2). Catalysed by CTP synthase: pyrG (JGUZn3_14880). Alternatively: ATP + UTP + L-Glutamine + H2O <=> ADP + Orthophosphate + CTP + L-Glutamate (R00573, EC 6.3.4.2). Catalysed by CTP synthase: pyrG.
(4) CTP <=> CDP. ATP + CDP <=> ADP + CTP (R00570, EC 2.7.4.6). Catalysed by nucleoside-diphosphate kinase: ndk.

## Citrate cycle, first carbon oxidation, oxaloacetate => 2-oxoglutarate (module M00010, complete in this genome)
(1) Oxaloacetate + Acetyl-CoA <=> Citrate. Citrate + CoA <=> Acetyl-CoA + H2O + Oxaloacetate (R00351, EC 2.3.3.1). Catalysed by citrate synthase: aarA (JGUZn3_00890).
(2) Citrate <=> Isocitrate. Citrate <=> cis-Aconitate + H2O (R01325, EC 4.2.1.3). Catalysed by aconitate hydratase A / 2-methylisocitrate dehydratase: acn (JGUZn3_04640). Then: Isocitrate <=> cis-Aconitate + H2O (R01900, EC 4.2.1.3). Catalysed by aconitate hydratase A / 2-methylisocitrate dehydratase: acn. Alternatively: Citrate <=> Isocitrate (R01324, EC 4.2.1.3). Catalysed by aconitate hydratase A / 2-methylisocitrate dehydratase: acn.
(3) Isocitrate <=> 2-Oxoglutarate. Isocitrate + NAD+ <=> 2-Oxoglutarate + CO2 + NADH + H+ (R00709, EC 1.1.1.41). Catalysed by isocitrate dehydrogenase (NAD+): icd (JGUZn3_14370).

## NAD biosynthesis, aspartate => quinolinate => NAD (module M00115, complete in this genome)
(1) L-Aspartate <=> Iminoaspartate. L-Aspartate + Oxygen <=> Iminoaspartate + Hydrogen peroxide (R00481, EC 1.4.3.16). Catalysed by L-aspartate oxidase: nadB (JGUZn3_07680).
(2) Iminoaspartate <=> Quinolinate. Quinolinate + 2 H2O + Orthophosphate <=> Iminoaspartate + Glycerone phosphate (R04292, EC 2.5.1.72). Catalysed by quinolinate synthase: nadA (JGUZn3_07670).
(3) Quinolinate <=> Nicotinate D-ribonucleotide. Nicotinate D-ribonucleotide + Diphosphate + CO2 <=> Quinolinate + 5-Phospho-alpha-D-ribose 1-diphosphate (R03348, EC 2.4.2.19). Catalysed by nicotinate-nucleotide pyrophosphorylase (carboxylating): nadC (JGUZn3_07690).
(4) Nicotinate D-ribonucleotide <=> Deamino-NAD+. ATP + Nicotinate D-ribonucleotide <=> Diphosphate + Deamino-NAD+ (R03005, EC 2.7.7.18). Catalysed by nicotinate-nucleotide adenylyltransferase: nadD (JGUZn3_07170).
(5) Deamino-NAD+ <=> NAD+. ATP + Deamino-NAD+ + L-Glutamine + H2O <=> AMP + Diphosphate + NAD+ + L-Glutamate (R00257, EC 6.3.5.1). Catalysed by NAD+ synthase (glutamine-hydrolysing): nadE (JGUZn3_06950).

## Coenzyme A biosynthesis, pantothenate => CoA (module M00120, complete in this genome)
(1) Pantothenate <=> D-4'-Phosphopantothenate. ATP + Pantothenate <=> ADP + D-4'-Phosphopantothenate (R03018, EC 2.7.1.33). Catalysed by type III pantothenate kinase: coaX (JGUZn3_16750).
(2) D-4'-Phosphopantothenate <=> (R)-4'-Phosphopantothenoyl-L-cysteine. CTP + D-4'-Phosphopantothenate + L-Cysteine <=> CMP + Diphosphate + (R)-4'-Phosphopantothenoyl-L-cysteine (R04231, EC 6.3.2.5). Catalysed by phosphopantothenoylcysteine decarboxylase / phosphopantothenate---cysteine ligase: coaBC_2 (JGUZn3_17340).
(3) (R)-4'-Phosphopantothenoyl-L-cysteine <=> Pantetheine 4'-phosphate. (R)-4'-Phosphopantothenoyl-L-cysteine <=> Pantetheine 4'-phosphate + CO2 (R03269, EC 4.1.1.36). Catalysed by phosphopantothenoylcysteine decarboxylase / phosphopantothenate---cysteine ligase: coaBC_2.
(4) Pantetheine 4'-phosphate <=> Dephospho-CoA. ATP + Pantetheine 4'-phosphate <=> Diphosphate + Dephospho-CoA (R03035, EC 2.7.7.3). Catalysed by pantetheine-phosphate adenylyltransferase: coaD (JGUZn3_21510).
(5) Dephospho-CoA <=> CoA. ATP + Dephospho-CoA <=> ADP + CoA (R00130, EC 2.7.1.24). Catalysed by dephospho-CoA kinase: coaE (JGUZn3_14460).

## Biotin biosynthesis, pimeloyl-ACP/CoA => biotin (module M00123, complete in this genome)
(1) Pimeloyl-[acyl-carrier protein] <=> 8-Amino-7-oxononanoate. Pimeloyl-[acyl-carrier protein] + L-Alanine <=> 8-Amino-7-oxononanoate + Acyl-carrier protein + CO2 (R10124, EC 2.3.1.47). Catalysed by 8-amino-7-oxononanoate synthase: bioF_2 (JGUZn3_14780).
(2) New starting compound: Pimeloyl-CoA <=> 8-Amino-7-oxononanoate. Pimeloyl-CoA + L-Alanine <=> 8-Amino-7-oxononanoate + CoA + CO2 (R03210, EC 2.3.1.47). Catalysed by 8-amino-7-oxononanoate synthase: bioF_2.
(3) 8-Amino-7-oxononanoate <=> 7,8-Diaminononanoate. S-Adenosyl-L-methionine + 8-Amino-7-oxononanoate <=> S-Adenosyl-4-methylthio-2-oxobutanoate + 7,8-Diaminononanoate (R03231, EC 2.6.1.62). Catalysed by adenosylmethionine---8-amino-7-oxononanoate aminotransferase: bioA (JGUZn3_14770).
(4) 7,8-Diaminononanoate <=> Dethiobiotin. ATP + 7,8-Diaminononanoate + CO2 <=> ADP + Orthophosphate + Dethiobiotin (R03182, EC 6.3.3.3). Catalysed by dethiobiotin synthetase: bioD_1 (JGUZn3_05060), bioD_2.
(5) Dethiobiotin <=> Biotin. Dethiobiotin + Sulfur donor + 2 S-Adenosyl-L-methionine + 2 e- + 2 H+ <=> Biotin + 2 L-Methionine + 2 5'-Deoxyadenosine (R01078, EC 2.8.1.6). Catalysed by biotin synthase: bioB (JGUZn3_03820).

## Galactonate degradation, De Ley-Doudoroff pathway, galactonate => glycerate-3P (module M00552, complete in this genome)
(1) D-Galactonate <=> 2-Dehydro-3-deoxy-D-galactonate. D-Galactonate <=> 2-Dehydro-3-deoxy-D-galactonate + H2O (R03033, EC 4.2.1.6). Catalysed by galactonate dehydratase: dgoD (JGUZn3_10850).
(2) 2-Dehydro-3-deoxy-D-galactonate <=> 2-Dehydro-3-deoxy-6-phospho-D-galactonate. ATP + 2-Dehydro-3-deoxy-D-galactonate <=> ADP + 2-Dehydro-3-deoxy-6-phospho-D-galactonate (R03387, EC 2.7.1.58). Catalysed by 2-dehydro-3-deoxygalactonokinase: JGUZn3_10830.
(3) 2-Dehydro-3-deoxy-6-phospho-D-galactonate <=> D-Glyceraldehyde 3-phosphate. 2-Dehydro-3-deoxy-6-phospho-D-galactonate <=> Pyruvate + D-Glyceraldehyde 3-phosphate (R01064, EC 4.1.2.21). Catalysed by 2-dehydro-3-deoxyphosphogalactonate aldolase: dgoA (JGUZn3_10840).
(4) D-Glyceraldehyde 3-phosphate <=> 3-Phospho-D-glyceroyl phosphate. Reaction R01061 (gap), as in step 2 of module M00002.
(5) 3-Phospho-D-glyceroyl phosphate <=> 3-Phospho-D-glycerate. Reaction R01512 (pgk), as in step 3 of module M00002.

## Molybdenum cofactor biosynthesis, GTP => molybdenum cofactor (module M00880, complete in this genome)
(1) GTP <=> (8S)-3',8-Cyclo-7,8-dihydroguanosine 5'-triphosphate. GTP + S-Adenosyl-L-methionine + Reduced acceptor <=> (8S)-3',8-Cyclo-7,8-dihydroguanosine 5'-triphosphate + 5'-Deoxyadenosine + L-Methionine + Acceptor (R09394, EC 4.1.99.22). Catalysed by GTP 3',8-cyclase: moaA (JGUZn3_19250).
(2) (8S)-3',8-Cyclo-7,8-dihydroguanosine 5'-triphosphate <=> Precursor Z. (8S)-3',8-Cyclo-7,8-dihydroguanosine 5'-triphosphate + H2O <=> Precursor Z + Diphosphate (R11372, EC 4.6.1.17). Catalysed by cyclic pyranopterin monophosphate synthase: moaC (JGUZn3_14960).
(3) Precursor Z <=> Molybdopterin. Precursor Z + 2 Thiocarboxy-[sulfur-carrier protein] <=> Molybdopterin + 2 Sulfur-carrier protein (R09395, EC 2.8.1.12). Catalysed by molybdopterin synthase catalytic subunit: moaE (JGUZn3_14760).
(4) Molybdopterin <=> Adenylated molybdopterin. ATP + Molybdopterin <=> Diphosphate + Adenylated molybdopterin (R09726, EC 2.7.7.75). Catalysed by molybdopterin adenylyltransferase: moaB (JGUZn3_02730).
(5) Adenylated molybdopterin <=> Molybdoenzyme molybdenum cofactor. Adenylated molybdopterin + Molybdate <=> Molybdoenzyme molybdenum cofactor + AMP + H2O (R09735, EC 2.10.1.1). Catalysed by molybdopterin molybdotransferase: JGUZn3_14830, moeA (JGUZn3_17210), JGUZn3_17240, JGUZn3_17250.

## Adenine ribonucleotide biosynthesis, IMP => ADP,ATP (module M00049, complete in this genome)
(1) IMP <=> N6-(1,2-Dicarboxyethyl)-AMP. GTP + IMP + L-Aspartate <=> GDP + Orthophosphate + N6-(1,2-Dicarboxyethyl)-AMP (R01135, EC 6.3.4.4). Catalysed by adenylosuccinate synthase: purA (JGUZn3_17840).
(2) N6-(1,2-Dicarboxyethyl)-AMP <=> AMP. N6-(1,2-Dicarboxyethyl)-AMP <=> Fumarate + AMP (R01083, EC 4.3.2.2). Catalysed by adenylosuccinate lyase: purB.
(3) AMP <=> ADP. ATP + AMP <=> 2 ADP (R00127, EC 2.7.4.3). Catalysed by adenylate kinase: adk (JGUZn3_00380).
(4) ADP <=> ATP. ATP + NDP <=> ADP + Nucleoside triphosphate (R00331, EC 2.7.4.6). Catalysed by nucleoside-diphosphate kinase: ndk.

## Assimilatory sulfate reduction, sulfate => H2S (module M00176, complete in this genome)
(1) Sulfate <=> Adenylyl sulfate. ATP + Sulfate <=> Diphosphate + Adenylyl sulfate (R00529, EC 2.7.7.4). Catalysed by bifunctional enzyme CysN/CysC: cysNC (JGUZn3_20090); sulfate adenylyltransferase subunit 2: cysD (JGUZn3_20080).
(2) Adenylyl sulfate <=> 3'-Phosphoadenylyl sulfate. ATP + Adenylyl sulfate <=> ADP + 3'-Phosphoadenylyl sulfate (R00509, EC 2.7.1.25). Catalysed by bifunctional enzyme CysN/CysC: cysNC.
(3) 3'-Phosphoadenylyl sulfate <=> Sulfite. Thioredoxin + 3'-Phosphoadenylyl sulfate <=> Thioredoxin disulfide + Sulfite + Adenosine 3',5'-bisphosphate (R02021, EC 1.8.4.8). Catalysed by phosphoadenosine phosphosulfate reductase: cysH (JGUZn3_20070).
(4) Sulfite <=> Hydrogen sulfide. Hydrogen sulfide + 3 NADP+ + 3 H2O <=> Sulfite + 3 NADPH + 3 H+ (R00858, EC 1.8.1.2). Catalysed by sulfite reductase (NADPH) flavoprotein alpha-component: napA_1 (JGUZn3_07730); sulfite reductase (NADPH) hemoprotein beta-component: sir (JGUZn3_20150).

## Glycine cleavage system (module M00621, complete in this genome)
(1) Glycine + Lipoylprotein <=> [Protein]-S8-aminomethyldihydrolipoyllysine + CO2 (R03425, EC 1.4.4.2). Catalysed by glycine cleavage system P protein (glycine dehydrogenase): gcvP (JGUZn3_16880).
(2) [Protein]-S8-aminomethyldihydrolipoyllysine + Tetrahydrofolate <=> Dihydrolipoylprotein + 5,10-Methylenetetrahydrofolate + Ammonia (R04125, EC 2.1.2.10). Catalysed by glycine cleavage system T protein (aminomethyltransferase): gcvT (JGUZn3_16860).
(3) Dihydrolipoylprotein <=> Lipoylprotein. Dihydrolipoylprotein + NAD+ <=> Lipoylprotein + NADH + H+ (R03815, EC 1.8.1.4). Catalysed by dihydrolipoyl dehydrogenase: sthA (JGUZn3_04280).
(4) From the substrate of step 2: Glycine + Tetrahydrofolate <=> Ammonia + 5,10-Methylenetetrahydrofolate. Glycine + Tetrahydrofolate + NAD+ <=> 5,10-Methylenetetrahydrofolate + Ammonia + CO2 + NADH + H+ (R01221, EC 1.4.1.27). Catalysed by glycine cleavage system P protein (glycine dehydrogenase): gcvP; dihydrolipoyl dehydrogenase: sthA; glycine cleavage system T protein (aminomethyltransferase): gcvT; glycine cleavage system H protein: gcvH (JGUZn3_16870).

## Leucine biosynthesis, 2-oxoisovalerate => 2-oxoisocaproate (module M00432, complete in this genome)
(1) 3-Methyl-2-oxobutanoic acid + Acetyl-CoA <=> alpha-Isopropylmalate. alpha-Isopropylmalate + CoA <=> Acetyl-CoA + 3-Methyl-2-oxobutanoic acid + H2O (R01213, EC 2.3.3.13). Catalysed by 2-isopropylmalate synthase: leuA (JGUZn3_01760).
(2) alpha-Isopropylmalate => (2R,3S)-3-Isopropylmalate. alpha-Isopropylmalate <=> 2-Isopropylmaleate + H2O (R03968, EC 4.2.1.33). Catalysed by 3-isopropylmalate/(R)-2-methylmalate dehydratase large subunit: leuC (JGUZn3_01780); 3-isopropylmalate/(R)-2-methylmalate dehydratase small subunit: leuD (JGUZn3_01790). Then: (2R,3S)-3-Isopropylmalate <=> 2-Isopropylmaleate + H2O (R04001, EC 4.2.1.33). Catalysed by 3-isopropylmalate/(R)-2-methylmalate dehydratase large subunit: leuC; 3-isopropylmalate/(R)-2-methylmalate dehydratase small subunit: leuD.
(3) (2R,3S)-3-Isopropylmalate <=> 4-Methyl-2-oxopentanoate. (2R,3S)-3-Isopropylmalate + NAD+ <=> (2S)-2-Isopropyl-3-oxosuccinate + NADH + H+ (R04426, EC 1.1.1.85). Catalysed by 3-isopropylmalate dehydrogenase: leuB (JGUZn3_01800). Then: 4-Methyl-2-oxopentanoate + CO2 <=> (2S)-2-Isopropyl-3-oxosuccinate (R01652). Non-enzymatic.

## Fatty acid biosynthesis, initiation (module M00082, complete in this genome)
(1) Acetyl-CoA <=> Malonyl-CoA. ATP + Acetyl-CoA + HCO3- <=> ADP + Orthophosphate + Malonyl-CoA (R00742, EC 6.4.1.2). Catalysed by acetyl-CoA carboxylase, biotin carboxylase subunit: accC (JGUZn3_08480); acetyl-CoA carboxylase carboxyl transferase subunit alpha: accA (JGUZn3_23580); acetyl-CoA carboxylase carboxyl transferase subunit beta: accD (JGUZn3_05040); acetyl-CoA carboxylase biotin carboxyl carrier protein: accB (JGUZn3_08470).
(2) Malonyl-CoA <=> Malonyl-[acyl-carrier protein]. Malonyl-CoA + Acyl-carrier protein <=> CoA + Malonyl-[acyl-carrier protein] (R01626, EC 2.3.1.39). Catalysed by [acyl-carrier-protein] S-malonyltransferase: fabD (JGUZn3_03760).
(3) From the substrate of step 1: Acetyl-CoA <=> Acetyl-[acyl-carrier protein]. Reaction R01624. No gene is listed for this step.
(4) Acetyl-[acyl-carrier protein] + Malonyl-[acyl-carrier protein] <=> Acetoacetyl-[acp]. Reaction R04355 (fabF), as in step 1 of module M00083.
- Alternative to steps 3-4: Acetyl-CoA + Malonyl-[acyl-carrier protein] <=> Acetoacetyl-[acp]. Acetyl-CoA + Malonyl-[acyl-carrier protein] <=> Acetoacetyl-[acp] + CoA + CO2 (R10707, EC 2.3.1.180). Catalysed by 3-oxoacyl-[acyl-carrier-protein] synthase III: fabH (JGUZn3_16260).

## dTDP-L-Rha biosynthesis, Glc-1P => dTDP-L-Rha (module M00793, complete in this genome)
(1) D-Glucose 1-phosphate <=> dTDP-glucose. dTTP + D-Glucose 1-phosphate <=> Diphosphate + dTDP-glucose (R02328, EC 2.7.7.24). Catalysed by glucose-1-phosphate thymidylyltransferase: rfbA (JGUZn3_04890).
(2) dTDP-glucose <=> dTDP-4-oxo-6-deoxy-D-glucose. dTDP-glucose <=> dTDP-4-oxo-6-deoxy-D-glucose + H2O (R06513, EC 4.2.1.46). Catalysed by dTDP-glucose 4,6-dehydratase: rffG (JGUZn3_04900).
(3) dTDP-4-oxo-6-deoxy-D-glucose <=> dTDP-4-dehydro-beta-L-rhamnose (R06514, EC 5.1.3.13). Catalysed by dTDP-4-dehydrorhamnose 3,5-epimerase: rmlC (JGUZn3_04880).
(4) dTDP-4-dehydro-beta-L-rhamnose <=> dTDP-L-rhamnose. dTDP-L-rhamnose + NADP+ <=> dTDP-4-dehydro-beta-L-rhamnose + NADPH + H+ (R02777, EC 1.1.1.133). Catalysed by dTDP-4-dehydrorhamnose reductase: rmlD_1 (JGUZn3_04870), rmlD_2 (JGUZn3_05710).

## Lipoic acid biosynthesis, plants and bacteria, octanoyl-ACP => dihydrolipoyl-E2/H (module M00881, complete in this genome)
(1) Octanoyl-[acp] <=> [Lipoyl-carrier protein E2]-N6-octanoyl-L-lysine. Octanoyl-[acp] + Lipoyl-carrier protein E2 <=> [Lipoyl-carrier protein E2]-N6-octanoyl-L-lysine + Acyl-carrier protein (R12427, EC 2.3.1.181). Catalysed by lipoyl(octanoyl) transferase: lipB (JGUZn3_19390).
(2) [Lipoyl-carrier protein E2]-N6-octanoyl-L-lysine <=> Enzyme N6-(dihydrolipoyl)lysine. [Lipoyl-carrier protein E2]-N6-octanoyl-L-lysine + [Fe-S] cluster scaffold protein carrying a [4Fe-4S]2+ cluster + 2 S-Adenosyl-L-methionine + 2 Reduced [2Fe-2S] ferredoxin + 8 H+ <=> Enzyme N6-(dihydrolipoyl)lysine + [Fe-S] cluster scaffold protein + 2 Hydrogen sulfide + 4 Fe2+ + 2 L-Methionine + 2 5'-Deoxyadenosine + 2 Oxidized [2Fe-2S] ferredoxin (R12423, EC 2.8.1.8). Catalysed by lipoyl synthase: lipA (JGUZn3_14970).
(3) From the substrate of step 1: Octanoyl-[acp] <=> [Glycine cleavage system H]-N6-octanoyl-L-lysine. Octanoyl-[acp] + Glycine cleavage system H <=> [Glycine cleavage system H]-N6-octanoyl-L-lysine + Acyl-carrier protein (R12428, EC 2.3.1.181). Catalysed by lipoyl(octanoyl) transferase: lipB.
